Path2Models BMID000000141607: Reactions with no subsystem (part 3 of 3)
Organism: Helicobacter pylori (strain Shi470)
447 reactions and 221 genes.

- H(+) + S-adenosyl-L-homocysteine + a protein L-β-isoaspartate α-methyl ester <=> S-adenosyl-L-methionine + a [protein]-L-β-isoaspartate in the intracellular. MNXR19361_i (EC 2.1.1.77), encoded by MetaCyc_GHHZ_1112_MONOMER.
- H(+) + S-adenosyl-L-homocysteine + N1-methylguanine9 in tRNA <=> guanine9 in tRNA + S-adenosyl-L-methionine in the intracellular. MNXR57541_i (EC 2.1.1.221), encoded by MetaCyc_GHHZ_1177_MONOMER.
- H(+) + S-adenosyl-L-homocysteine + N1-methylguanine37 in tRNA <=> guanine37 in tRNA + S-adenosyl-L-methionine in the intracellular. MNXR57540_i (EC 2.1.1.228), encoded by MetaCyc_GHHZ_1177_MONOMER.
- H(+) + S-adenosyl-L-homocysteine + a phospholipid cyclopropane fatty acid <=> a phospholipid olefinic fatty acid + S-adenosyl-L-methionine in the intracellular. S-Adenosyl-L-methionine:unsaturated-phospholipid methyltransferase (cyclizing) (EC 2.1.1.79), encoded by MetaCyc_GHHZ_1056_MONOMER.
- S-adenosyl-L-homocysteine + a methylated methyl acceptor <=> S-adenosyl-L-methionine + a demethylated methyl acceptor in the intracellular. MNXR49698_i (EC 2.1.1.-), no gene assigned.
- H(+) + S-adenosyl-L-homocysteine + ubiquinol-8 <=> S-adenosyl-L-methionine + 3-demethylubiquinol-8 in the intracellular. MNXR1632_i (EC 2.1.1.64), no gene assigned.
- H(+) + S-adenosyl-L-homocysteine + menaquinol-8 <=> S-adenosyl-L-methionine + 2-demethylmenaquinol-8 in the intracellular. MNXR710_i (EC 2.1.1.163), encoded by MetaCyc_GHHZ_1517_MONOMER.
- 5'-deoxy-5'-fluoroadenosine + L-methionine zwitterion <=> S-adenosyl-L-methionine + fluoride in the intracellular. S-adenosyl-L-methionine:fluoride adenosyltransferase (EC 2.5.1.63), encoded by MetaCyc_GHHZ_659_MONOMER.
- H(+) + S-adenosyl-L-homocysteine + tRNA containing 5-methylaminomethyl-2-thiouridylate <=> S-adenosyl-L-methionine + a tRNA containing 5-aminomethyl-2-thiouridine in the intracellular. S-adenosyl-L-methionine:tRNA 5-methylaminomethyl-2-thiouridine methyltransferase (EC 2.1.1.61), encoded by MetaCyc_GHHZ_1379_MONOMER.
- S-adenosyl-L-homocysteine + N7-methylguanine46 in tRNA <=> guanine46 in tRNA + S-adenosyl-L-methionine in the intracellular. MNXR24845_i (EC 2.1.1.33), encoded by MetaCyc_GHHZ_620_MONOMER.
- glycine + a [glycine-cleavage complex H protein] N6-lipoyl-L-lysine <=> a [glycine-cleavage complex H protein] N6-aminomethyldihydrolipoyl-L-lysine + CO(2) in the intracellular. MNXR20389_i (EC 1.4.4.2), encoded by MetaCyc_GHHZ_522_MONOMER.
- H(+) + pyruvate + a [pyruvate dehydrogenase E2 protein] N6-lipoyl-L-lysine <=> CO(2) + a [pyruvate dehydrogenase E2 protein] N6-S-acetyldihydrolipoyl-L-lysine in the intracellular. MNXR24112_i (EC 1.2.4.1), no gene assigned.
- Thiamine diphosphate + a [pyruvate dehydrogenase E2 protein] N6-S-acetyldihydrolipoyl-L-lysine <=> a [pyruvate dehydrogenase E2 protein] N6-lipoyl-L-lysine + 2-Hydroxyethyl-ThPP in the intracellular. MNXR62612_i, no gene assigned.
- 2 H(+) + 2-Methyl-4-amino-5-hydroxymethylpyrimidine diphosphate + 2-(2-carboxy-4-methylthiazol-5-yl)ethyl phosphate <=> diphosphate(3-) + CO(2) + thiamine(1+) monophosphate(2-) in the intracellular. MNXR62640_i (EC 2.5.1.3), encoded by MetaCyc_GHHZ_518_MONOMER.
- 2 H(+) + 2-Methyl-4-amino-5-hydroxymethylpyrimidine diphosphate + (R,Z)- 2-(2-carboxy-4-methylthiazol-5(2H)-ylidene)ethyl phosphate <=> diphosphate(3-) + CO(2) + thiamine(1+) monophosphate(2-) in the intracellular. MNXR62641_i (EC 2.5.1.3), encoded by MetaCyc_GHHZ_518_MONOMER.
- 2-Amino-4-hydroxy-6-hydroxymethyl-7,8-dihydropteridine diphosphate + 4-(β-D-ribofuranosyl)aminobenzene-5'-phosphate <=> 2 H(+) + diphosphate(3-) + 7,8-H2pterin-6-yl-methyl-4-(β-D-ribofuranosyl)aminobenzene 5'-phosphate in the intracellular. MNXR55232_i, encoded by MetaCyc_GHHZ_1273_MONOMER.
- a biotinylated [BCCP monomer] + diphosphate(3-) + AMP <=> a [biotin-carboxyl-carrier protein monomer] + ATP + biotin in the intracellular. MNXR20176_i (EC 6.3.4.15), encoded by MetaCyc_GHHZ_1166_MONOMER.
- thioredoxin + biotinate sulfoxide <=> thioredoxin disulfide + H2O + biotin in the intracellular. MNXR63936_i (EC 1.-.-.-), encoded by MetaCyc_GHHZ_1067_MONOMER.
- thioredoxin + ribonucleoside diphosphate <=> thioredoxin disulfide + H2O + 2'-deoxyribonucleoside diphosphate in the intracellular. 2'-Deoxyribonucleoside diphosphate:oxidized-thioredoxin 2'-oxidoreductase (EC 1.17.4.1), encoded by MetaCyc_GHHZ_690_MONOMER or MetaCyc_GHHZ_1111_MONOMER.
- thioredoxin + a protein-L-methionine-(S)-S-oxide <=> thioredoxin disulfide + H2O + L-methionine zwitterion in the intracellular. MNXR63596_i (EC 1.8.4.11), encoded by MetaCyc_GHHZ_230_MONOMER.
- thioredoxin <=> thioredoxin disulfide + 2 e(-) in the intracellular. MNXR64198_i, no gene assigned.
- 2'-deoxyribonucleoside triphosphate + DNA <=> diphosphate(3-) + DNA in the intracellular. Deoxynucleoside triphosphate:DNA deoxynucleotidyltransferase (EC 2.7.7.31, 2.7.7.49, 2.7.7.7), encoded by MetaCyc_GHHZ_1291_MONOMER or MetaCyc_GHHZ_1503_MONOMER or MetaCyc_GHHZ_1588_MONOMER or MetaCyc_GHHZ_653_MONOMER or MetaCyc_GHHZ_878_MONOMER or MetaCyc_GHHZ_1272_MONOMER or MetaCyc_GHHZ_1492_MONOMER.
- ATP + DNA <=> ADP + a double stranded DNA with 5'-terminal phosphate + phosphate in the intracellular. MNXR36856_i (EC 3.1.21.3), encoded by MetaCyc_GHHZ_96_MONOMER or MetaCyc_GHHZ_455_MONOMER or MetaCyc_GHHZ_456_MONOMER or MetaCyc_GHHZ_513_MONOMER or MetaCyc_GHHZ_515_MONOMER or MetaCyc_GHHZ_1572_MONOMER or MetaCyc_GHHZ_1573_MONOMER.
- H2O + DNA <=> a double stranded DNA with 5'-terminal phosphate in the intracellular. MNXR61646_i (EC 3.1.21.4, 3.1.21.5), encoded by MetaCyc_GHHZ_1416_MONOMER or MetaCyc_GHHZ_1428_MONOMER or MetaCyc_GHHZ_1556_MONOMER or MetaCyc_GHHZ_321_MONOMER or MetaCyc_GHHZ_680_MONOMER.
- DNA <=> DNA + a nucleoside monophosphate in the intracellular. MNXR36846_i (EC 3.1.11.2), encoded by MetaCyc_GHHZ_1561_MONOMER.
- H2O + single-stranded DNA <=> a single-stranded oligodeoxyribonucleotide + a nucleoside monophosphate in the intracellular. MNXR61637_i (EC 3.1.11.6), encoded by MetaCyc_GHHZ_1516_MONOMER or MetaCyc_GHHZ_269_MONOMER or MetaCyc_GHHZ_1033_MONOMER.
- a tRNA precursor with a 5' extension and a short 3' extension <=> a tRNA precursor with a 5' extension + a nucleoside monophosphate in the intracellular. MNXR38001_i (EC 3.1.13.5), no gene assigned.
- ribonucleoside diphosphate + a tRNA precursor with a 5' extension <=> a tRNA precursor with a 5' extension and a short 3' extension + phosphate in the intracellular. MNXR37999_i (EC 2.7.7.56), no gene assigned.
- a tRNA precursor with a 5' extension and a short 3' extension <=> a single-stranded RNA + a tRNA precursor with a short 3' extension in the intracellular. MNXR19665_i (EC 3.1.26.5), encoded by MetaCyc_GHHZ_1431_MONOMER or MetaCyc_GHHZ_1479_MONOMER.
- RNase III mRNA processing substrate <=> RNase III processing product mRNA + 2 a single-stranded RNA in the intracellular. MNXR19663_i (EC 3.1.26.3), encoded by MetaCyc_GHHZ_1431_MONOMER or MetaCyc_GHHZ_705_MONOMER.
- RNase E mRNA processing substrate <=> RNase E processing product mRNA + a single-stranded RNA in the intracellular. MNXR24321_i (EC 3.1.26.12), encoded by MetaCyc_GHHZ_1431_MONOMER.
- RNase E degradation substrate mRNA <=> a single-stranded RNA in the intracellular. MNXR19661_i (EC 3.1.26.12), encoded by MetaCyc_GHHZ_1431_MONOMER.
- 5S rRNA + 2 a single-stranded RNA <=> 9S rRNA in the intracellular. MNXR24322_i (EC 3.1.26.12), encoded by MetaCyc_GHHZ_1431_MONOMER.
- a tRNA precursor with a 5' extension <=> a single-stranded RNA + an uncharged tRNA in the intracellular. MNXR24308_i (EC 3.1.26.5), encoded by MetaCyc_GHHZ_1431_MONOMER.
- RNase G degradation substrate mRNA <=> 2 a single-stranded RNA in the intracellular. MNXR24323_i (EC 3.1.26.12), encoded by MetaCyc_GHHZ_1431_MONOMER.
- a tRNA precursor with a short 3' extension <=> an uncharged tRNA + a nucleoside monophosphate in the intracellular. MNXR38002_i (EC 3.1.13.5), no gene assigned.
- ribonucleoside diphosphate + an uncharged tRNA <=> a tRNA precursor with a short 3' extension + phosphate in the intracellular. MNXR38000_i (EC 2.7.7.56), no gene assigned.
- a tRNA precursor with a 5' extension and a long 3' trailer <=> a tRNA precursor with a 5' extension + a nucleoside monophosphate in the intracellular. MNXR37944_i (EC 3.1.13.1), encoded by MetaCyc_GHHZ_1292_MONOMER.
- H2O + a RNA-DNA hybrid <=> DNA + a nucleoside monophosphate in the intracellular. MNXR61655_i (EC 3.1.26.4), encoded by MetaCyc_GHHZ_1366_MONOMER or MetaCyc_GHHZ_706_MONOMER.
- a tRNA precursor with a 5' extension and a long 3' trailer <=> a tRNA precursor with a 5' extension and a short 3' extension + a nucleoside monophosphate in the intracellular. MNXR37998_i (EC 3.1.13.1), encoded by MetaCyc_GHHZ_1431_MONOMER.
- a polycistronic tRNA precursor <=> a tRNA precursor with a 5' extension and a short 3' extension + a polycistronic tRNA precursor in the intracellular. MNXR24313_i (EC 3.1.26.12), encoded by MetaCyc_GHHZ_1431_MONOMER.
- a polycistronic tRNA precursor <=> a polycistronic tRNA precursor + a tRNA precursor with a 5' extension and a long 3' trailer in the intracellular. MNXR24306_i (EC 3.1.26.12), encoded by MetaCyc_GHHZ_1431_MONOMER.
- a nucleoside monophosphate <=> RNase II degradation substrate mRNA in the intracellular. MNXR36848_i (EC 3.1.13.1), encoded by MetaCyc_GHHZ_1431_MONOMER.
- DNA + an alkylated nucleobase <=> an alkylated DNA + H2O in the intracellular. MNXR61738_i (EC 3.2.2.21), encoded by MetaCyc_GHHZ_765_MONOMER.
- H(+) + 2 phosphate <=> diphosphate(3-) + H2O in the intracellular. diphosphate phosphohydrolase (EC 3.6.1.1), encoded by MetaCyc_GHHZ_747_MONOMER.
- Dimethylallyl diphosphate + polynucleotide <=> diphosphate(3-) + a tRNA containing N6-dimethylallyladenosine in the intracellular. MNXR63935_i (EC 2.5.1.75), encoded by MetaCyc_GHHZ_1440_MONOMER.
- diphosphate(3-) + a carboxy-adenylated-[ThiS sulfur-carrier protein] <=> a ThiS sulfur-carrier protein + ATP in the intracellular. MNXR24017_i (EC 2.7.7.73), no gene assigned.
- 2-iminoacetate + 1-deoxy-D-xylulose 5-phosphate(2-) + a thiocarboxy-adenylated-[ThiS-Protein] <=> a ThiS sulfur-carrier protein + 2 H2O + (R,Z)- 2-(2-carboxy-4-methylthiazol-5(2H)-ylidene)ethyl phosphate in the intracellular. MNXR24802_i (EC 2.8.1.10), no gene assigned.
- ATP + messenger RNA <=> diphosphate(3-) + messenger RNA in the intracellular. MNXR62071_i (EC 2.7.7.19), encoded by MetaCyc_GHHZ_728_MONOMER.
- H(+) + canavaninosuccinate + diphosphate(3-) + AMP <=> O-ureidohomoserine + ATP + L-aspartate(1-) in the intracellular. MNXR20784_i (EC 6.3.4.5), encoded by MetaCyc_GHHZ_17_MONOMER.
- diphosphate(3-) + RNA <=> RNA + ribonucleoside triphosphate in the intracellular. MNXR14612_i (EC 2.7.7.48, 2.7.7.6), encoded by MetaCyc_GHHZ_1231_MONOMER or MetaCyc_GHHZ_588_MONOMER or MetaCyc_GHHZ_656_MONOMER or MetaCyc_GHHZ_1336_MONOMER.
- RNA + ribonucleoside diphosphate <=> RNA + phosphate in the intracellular. MNXR17217_i (EC 2.7.7.56, 2.7.7.8), encoded by MetaCyc_GHHZ_1255_MONOMER.
- RNA + H2O <=> a 3' phosphooligonucleotide + nucleoside 3'-phosphate in the intracellular. MNXR61660_i (EC 3.1.27.1, 3.1.27.5), encoded by MetaCyc_GHHZ_1431_MONOMER.
- H2O + a nucleoside 2',3'-cyclic phosphate <=> H(+) + nucleoside 3'-phosphate in the intracellular. Nucleoside-2',3'-cyclic-phosphate 3'-nucleotidohydrolase (EC 3.1.4.16), encoded by MetaCyc_GHHZ_107_MONOMER.
- H(+) + ATP + ribonucleoside diphosphate <=> ribonucleoside triphosphate + ADP in the intracellular. ATP:nucleoside-diphosphate phosphotransferase (EC 2.7.4.6), encoded by MetaCyc_GHHZ_203_MONOMER.
- Dimethylallyl diphosphate + 3-methyl-1-(2,4,6-trihydroxyphenyl)butan-1-one <=> H(+) + 4-prenylphlorisovalerophenone + diphosphate(3-) in the intracellular. MNXR63392_i (EC 2.5.1.-), encoded by MetaCyc_GHHZ_1405_MONOMER.
- diphosphate(3-) + diprenylphlorisovalerophenone <=> 4-prenylphlorisovalerophenone + Dimethylallyl diphosphate in the intracellular. MNXR63391_i (EC 2.5.1.-), encoded by MetaCyc_GHHZ_1405_MONOMER.
- diphosphate(3-) + diprenylphlorisobutyrophenone <=> 4-prenylphlorisobutyrophenone + Dimethylallyl diphosphate in the intracellular. MNXR63394_i (EC 2.5.1.-), encoded by MetaCyc_GHHZ_1405_MONOMER.
- H(+) + MoO2-molybdopterin cofactor + GTP <=> diphosphate(3-) + Mo(VI)-molybdopterin guanine dinucleotide in the intracellular. MNXR63860_i (EC 2.7.7.77), encoded by MetaCyc_GHHZ_595_MONOMER.
- H(+) + diphosphate(3-) + GTP <=> H(+) + guanosine 3'-diphosphate 5'-triphosphate + H2O in the intracellular. MNXR63945_i (EC 3.1.7.2), encoded by MetaCyc_GHHZ_589_MONOMER.
- H2O + thiamine(1+) monophosphate(2-) <=> thiamine(1+) + phosphate in the intracellular. MNXR5047_i (EC 3.1.3.2), encoded by MetaCyc_GHHZ_975_MONOMER.
- H(+) + AMP + Thiamine diphosphate <=> ATP + thiamine(1+) in the intracellular. MNXR57101_i (EC 2.7.6.2), no gene assigned.
- H(+) + a peptidoglycan dimer (meso-diaminopimelate containing) + Undecaprenyl diphosphate <=> 2 N-acetylmuramoyl-L-alanyl-D-glutamyl-meso-2,6-diaminopimelyl-D-alanyl-D-alanine-diphosphoundecaprenyl-N-acetylglucosamine in the intracellular. MNXR63920_i (EC 2.4.1.129), encoded by MetaCyc_GHHZ_771_MONOMER.
- 2 a biotinylated [BCCP monomer] <=> a biotinylated [BCCP dimer] in the intracellular. MNXR22800_i, no gene assigned.
- ADP + phosphate + succinyl-CoA <=> CoA + succinate(2-) + ATP in the intracellular. MNXR64187_i (EC 6.2.1.5), no gene assigned.
- H2O + 1-palmitoyl-2-linoleoyl-phosphatidylcholine <=> H(+) + palmitate + 2-18:2(9Z,12Z)-lysophosphatidylcholine in the intracellular. MNXR22144_i (EC 3.1.1.32), encoded by MetaCyc_GHHZ_879_MONOMER.
- H2O + a trans tetradec-2-enoyl-[acp] <=> an (3R)-3-hydroxymyristoyl-[acp] in the intracellular. MNXR23879_i (EC 4.2.1.59), encoded by MetaCyc_GHHZ_1421_MONOMER.
- H2O + an oxidized electron-transfer flavoprotein + sarcosine <=> a reduced electron-transfer flavoprotein + glycine + formaldehyde in the intracellular. MNXR24757_i (EC 1.5.8.3), no gene assigned.
- 2 H2O + formaldehyde <=> methanol + hydrogen peroxide in the intracellular. methanol:hydrogen-peroxide oxidoreductase (EC 1.11.1.21, 1.11.1.6, 1.11.1.7), encoded by HPSH_02395 or HPSH_02435.
- (6R)-5,10-methylenetetrahydrofolate + H2O <=> formaldehyde + (6S)-5,6,7,8-tetrahydrofolate in the intracellular. R09093, no gene assigned.
- (6S)-5,6,7,8-tetrahydrofolate + N-formylmethionyl-tRNA(fMet) <=> 10-formyltetrahydrofolate(2-) + L-methionyl-tRNA(fMet) in the intracellular. MNXR62026_i (EC 2.1.2.9), encoded by MetaCyc_GHHZ_1167_MONOMER.
- 2 H(+) + 2 a reduced cytochrome c-553 + pyruvate <=> 2 an oxidized cytochrome c-553 + (R)-lactate in the intracellular. MNXR61446_i (EC 1.1.2.5), encoded by MetaCyc_GHHZ_1263_MONOMER.
- Ubiquinone-8 + sn-glycerol 3-phosphate(2-) <=> ubiquinol-8 + glycerone phosphate in the intracellular. MNXR55516_i (EC 1.1.5.3, 1.1.99.5), encoded by MetaCyc_GHHZ_701_MONOMER.
- 2 H2O + 2 ferricytochrome c <=> 2 a reduced c-type cytochrome + hydrogen peroxide in the intracellular. MNXR61915_i (EC 1.11.1.5), encoded by MetaCyc_GHHZ_1493_MONOMER.
- H2O + 2 ferricytochrome c + hydroxylamine <=> 5 H(+) + nitrite + 2 a reduced c-type cytochrome in the intracellular. MNXR61976_i (EC 1.7.2.-), no gene assigned.
- a reduced c-type cytochrome + an oxidized cytochrome c554 <=> a reduced cytochrome c554 + ferricytochrome c in the intracellular. MNXR63084_i, no gene assigned.
- pyruvate + hydroxylamine <=> H2O + pyruvate oxime in the intracellular. MNXR22557_i, no gene assigned.
- isocitrate(3-) <=> citrate in the intracellular. citrate hydroxymutase (EC 4.2.1.3), encoded by HPSH_02915.
- sedoheptulose 7-phosphate(2-) <=> D-glycero-D-manno-heptose 7-phosphate in the intracellular. D-glycero-beta-D-manno-heptose-7-phosphate aldose-ketose-isomerase (EC 5.3.1.28), encoded by MetaCyc_GHHZ_506_MONOMER.
- H(+) + D-glycero-beta-D-manno-heptose 1,7-bisphosphate + ADP <=> D-glycero-D-manno-heptose 7-phosphate + ATP in the intracellular. MNXR58824_i (EC 2.7.1.167), encoded by MetaCyc_GHHZ_505_MONOMER.
- 2 H2O + acetaldehyde <=> hydrogen peroxide + ethanol in the intracellular. MNXR1047_i (EC 1.11.1.6), encoded by MetaCyc_GHHZ_488_MONOMER.
- (6R)-5,10-methenyltetrahydrofolate + ADP + phosphate <=> (6S)-5-formyltetrahydrofolate(2-) + ATP in the intracellular. MNXR2316_i (EC 6.3.3.2), no gene assigned.
- a tRNA pseudouridine38-40 <=> a tRNA uridine38-40 in the intracellular. MNXR48354_i (EC 5.4.99.12), encoded by MetaCyc_GHHZ_971_MONOMER or MetaCyc_GHHZ_1114_MONOMER.
- H(+) + heptosyl-Kdo2-lipid IVA + ADP <=> (KDO)2-lipid IVA + ADP-L-glycero-beta-D-manno-heptose in the intracellular. MNXR24189_i, encoded by MetaCyc_GHHZ_289_MONOMER.
- H(+) + ADP + (heptosyl)2-Kdo2-lipid A <=> ADP-L-glycero-beta-D-manno-heptose + heptosyl-Kdo2-lipid A in the intracellular. MNXR37951_i (EC 2.-.-.-), encoded by MetaCyc_GHHZ_1225_MONOMER.
- 2 H(+) + ADP-L-glycero-beta-D-manno-heptose + Kdo2-lipid A(6-) <=> ADP + heptosyl-Kdo2-lipid A in the intracellular. MNXR37953_i (EC 2.4.-.-), encoded by MetaCyc_GHHZ_289_MONOMER.
- H(+) + ADP + lipid A-core <=> ADP-L-glycero-beta-D-manno-heptose + galactosyl-(glucosyl)3-(heptosyl)3-Kdo2-lipid A-bisphosphate in the intracellular. MNXR37961_i (EC 2.4.-.-), no gene assigned.
- H(+) + UDP + galactosyl-(glucosyl)3-(heptosyl)3-Kdo2-lipid A-bisphosphate <=> UDP-D-glucose(2-) + galactosyl-(glucosyl)2-(heptosyl)3-Kdo2-lipid A-bisphosphate in the intracellular. MNXR63881_i (EC 2.4.1.58), encoded by MetaCyc_GHHZ_1441_MONOMER.
- H(+) + UDP + galactosyl-(glucosyl)2-(heptosyl)3-Kdo2-lipid A-bisphosphate <=> UDP-D-glucose(2-) + galactosyl-glucosyl-(heptosyl)3-Kdo2-lipid A-bisphosphate in the intracellular. MNXR63880_i (EC 2.4.1.73), no gene assigned.
- H(+) + UDP + galactosyl-glucosyl-(heptosyl)3-Kdo2-lipid A-bisphosphate <=> UDP-alpha-D-galactose + glucosyl-(heptosyl)3-Kdo2-lipid A-bisphosphate in the intracellular. MNXR63879_i (EC 2.4.1.44), no gene assigned.
- H(+) + ADP + glucosyl-(heptosyl)3-Kdo2-lipid A-bisphosphate <=> ATP + glucosyl-(heptosyl)3-Kdo2-lipid A-phosphate in the intracellular. MNXR37957_i (EC 2.7.1.-), no gene assigned.
- H(+) + ADP + glucosyl-(heptosyl)3-Kdo2-lipid A-phosphate <=> ADP-L-glycero-beta-D-manno-heptose + glucosyl-(heptosyl)2-Kdo2-lipid A-phosphate in the intracellular. MNXR37956_i (EC 2.4.-.-), no gene assigned.
- H(+) + ADP + glucosyl-(heptosyl)2-Kdo2-lipid A-phosphate <=> ATP + glucosyl-(heptosyl)2-Kdo2-lipid A in the intracellular. MNXR37955_i (EC 2.7.1.-), no gene assigned.
- H(+) + UDP + glucosyl-(heptosyl)2-Kdo2-lipid A <=> UDP-D-glucose(2-) + (heptosyl)2-Kdo2-lipid A in the intracellular. MNXR63878_i (EC 2.4.1.-), no gene assigned.
- UDP + D-glucosyllipopolysaccharide <=> a lipopolysaccharide + UDP-D-glucose(2-) in the intracellular. MNXR61586_i (EC 2.4.1.58), encoded by MetaCyc_GHHZ_1441_MONOMER.
- H(+) + H2O + guanidine + (S)-1-pyrroline-5-carboxylate <=> H(+) + N(omega)-hydroxyarginine in the intracellular. MNXR9565_i (EC 1.14.11.34), no gene assigned.
- H2O + a glutathione-toxin conjugate <=> a [Cys-Gly]-S-conjugate + L-glutamate in the intracellular. MNXR35949_i (EC 3.4.19.9), encoded by MetaCyc_GHHZ_1143_MONOMER.
- a 5,10-methylene-tetrahydrofolate + ATP + L-glutamate <=> a 5,10-methylene-tetrahydrofolate + ADP + phosphate in the intracellular. MNXR37935_i (EC 6.3.2.17), encoded by MetaCyc_GHHZ_1606_MONOMER.
- ATP + an N10-formyl-tetrahydrofolate + L-glutamate <=> ADP + an N10-formyl-tetrahydrofolate + phosphate in the intracellular. MNXR37110_i (EC 6.3.2.17), encoded by MetaCyc_GHHZ_1606_MONOMER.
- a tetrahydrofolate-glutamate + ATP + L-glutamate <=> a tetrahydrofolate-glutamate + ADP + phosphate in the intracellular. MNXR37108_i (EC 6.3.2.17), encoded by MetaCyc_GHHZ_1606_MONOMER.
- double-stranded DNA <=> a 5' phosphodinucleotide + a 5'-phosphooligonucleotide in the intracellular. MNXR61645_i (EC 3.1.21.1), encoded by MetaCyc_GHHZ_1632_MONOMER.
- 2 H2O + 2 a phenoxyl radical of a phenolic donor <=> a phenolic donor + hydrogen peroxide in the intracellular. MNXR20621_i (EC 1.11.1.7), encoded by MetaCyc_GHHZ_1622_MONOMER.
- H2O + phenoxy radical VI <=> 2 H(+) + phenoxy radical VII + hydrogen peroxide in the intracellular. MNXR21218_i (EC 1.11.2.-), encoded by MetaCyc_GHHZ_1622_MONOMER.
- H2O + phenoxy radical VI <=> phenoxy radical VIII + hydrogen peroxide in the intracellular. MNXR21219_i (EC 1.11.2.-), encoded by MetaCyc_GHHZ_1622_MONOMER.
- (S)-4,5-dihydroxypentane-2,3-dione <=> (2R,4S)-2-methyl-2,4-dihydroxydihydrofuran-3-one in the intracellular. MNXR62124_i, no gene assigned.
- H2O + (2R,4S)-2-methyl-2,4-dihydroxydihydrofuran-3-one <=> (2R,4S)-2-methyltetrahydrofuran-2,3,3,4-tetrol in the intracellular. MNXR62125_i, no gene assigned.
- H2O + N-substituted aminoacyl-tRNA <=> an N-substituted amino acid + polynucleotide in the intracellular. MNXR61873_i (EC 3.1.1.29), encoded by MetaCyc_GHHZ_1531_MONOMER.
- H2O + Asn-tRNA(Asn) <=> 2 H(+) + L-asparagine zwitterion + tRNA(Asn) in the intracellular. MNXR62606_i (EC 3.1.1.29), encoded by MetaCyc_GHHZ_1531_MONOMER.
- ATP + double-stranded DNA <=> a negatively supercoiled DNA + ADP + phosphate in the intracellular. MNXR61838_i (EC 5.99.1.3), encoded by MetaCyc_GHHZ_667_MONOMER or MetaCyc_GHHZ_877_MONOMER or MetaCyc_GHHZ_917_MONOMER.
- a negatively supercoiled DNA <=> a relaxed DNA in the intracellular. MNXR20040_i (EC 5.99.1.2), encoded by MetaCyc_GHHZ_917_MONOMER or MetaCyc_GHHZ_119_MONOMER.
- H(+) + urea + L-canaline <=> L-canavanine + H2O in the intracellular. MNXR22554_i (EC 3.5.3.1), encoded by MetaCyc_GHHZ_1577_MONOMER.
- a DNA segment <=> a DNA segment in reverse orientation in the intracellular. MNXR24194_i (EC 5.99.1.-), encoded by MetaCyc_GHHZ_157_MONOMER or MetaCyc_GHHZ_891_MONOMER.
- a purine 2'-deoxyribonucleoside: + phosphate <=> purine nucleobase + 2-deoxy-alpha-D-ribose 1-phosphate(2-) in the intracellular. RXN-14029, encoded by MetaCyc_GHHZ_1212_MONOMER or MetaCyc_GHHZ_1566_MONOMER.
- purine ribonucleoside + arsenate(2-) <=> ribose-1-arsenate + purine nucleobase in the intracellular. MNXR37677_i (EC 2.4.2.1), encoded by MetaCyc_GHHZ_1212_MONOMER or MetaCyc_GHHZ_1566_MONOMER.
- purine ribonucleoside + phosphate <=> alpha-D-ribose 1-phosphate(2-) + purine nucleobase in the intracellular. MNXR37237_i (EC 2.4.2.1), encoded by MetaCyc_GHHZ_1212_MONOMER or MetaCyc_GHHZ_1566_MONOMER.
- a 3'-terminal unsaturated sugar + a 5'-phosphopolynucleotide <=> a DNA containing abasic site in the intracellular. MNXR20028_i (EC 4.2.99.18), encoded by MetaCyc_GHHZ_785_MONOMER.
- ADP + single-stranded DNA + phosphate <=> a supercoiled duplex DNA + ATP in the intracellular. MNXR63871_i, encoded by MetaCyc_GHHZ_1407_MONOMER or MetaCyc_GHHZ_1558_MONOMER.
- (S)-4,5-dihydroxypentane-2,3-dione <=> (2S,4S)-2-methyl-2,4-dihydroxydihydrofuran-3-one in the intracellular. MNXR20792_i, no gene assigned.
- H2O + (2S,4S)-2-methyl-2,4-dihydroxydihydrofuran-3-one <=> (2S,4S)-2-methyl-2,3,3,4-tetrahydroxytetrahydrofuran in the intracellular. MNXR20794_i, no gene assigned.
- 2-Hydroxy-2,4-pentadienoate <=> (3Z)-2-oxopent-3-enoate in the intracellular. MNXR63002_i, no gene assigned.
- glycolaldehyde + 2-amino-6-(hydroxymethyl)-7,8-dihydropteridin-4-ol <=> 7,8-dihydromonapterin in the intracellular. MNXR62226_i (EC 4.1.2.25), encoded by MetaCyc_GHHZ_1545_MONOMER.
- beta-D-glucose 1-phosphate(2-) <=> alpha-D-glucose 1-phosphate(2-) in the intracellular. MNXR37313_i, no gene assigned.
- H(+) + guanosine 3',5'-bis(diphosphate) + AMP <=> ATP + GDP(2-) in the intracellular. MNXR55552_i (EC 2.7.6.5), encoded by MetaCyc_GHHZ_589_MONOMER.
- H(+) + GDP-beta-L-fucose(2-) + N(4)-{N-acetyl-beta-D-glucosaminyl-(1->2)-alpha-D-mannosyl-(1->3)-[N-acetyl-beta-D-glucosaminyl-(1->2)-alpha-D-mannosyl-(1->6)]-beta-D-mannosyl-(1->4)-N-acetyl-beta-D-glucosaminyl-(1->4)-N-acetyl-beta-D-glucosaminyl}-L-asparagine <=> H(+) + GDP(2-) + N(4)-\{N-acetyl-beta-D-glucosaminyl-(1->2)-alpha-D-mannosyl-(1->3)-[N-acetyl-beta-D-glucosaminyl-(1->2)-alpha-D-mannosyl-(1->6)]-beta-D-mannosyl-(1->4)-N-acetyl-beta-D-glucosaminyl-(1->4)-[alpha-L-fucosyl-(1->3)]-N-acetyl-beta-D-glucosaminyl\}-L-asparagine zwitterion in the intracellular. MNXR56643_i (EC 2.4.1.214), encoded by MetaCyc_GHHZ_717_MONOMER or MetaCyc_GHHZ_1096_MONOMER.
- H(+) + an XLFG xylogulcan + GDP(2-) <=> GDP-beta-L-fucose(2-) + an XLLG xylogulcan in the intracellular. MNXR63752_i (EC 2.4.1.-), encoded by MetaCyc_GHHZ_97_MONOMER.
- H2O + dGDP + an oxidized NrdH glutaredoxin-like protein <=> GDP(2-) + a reduced NrdH glutaredoxin-like protein in the intracellular. MNXR63988_i (EC 1.17.4.-), no gene assigned.
- CDP + an oxidized NrdH glutaredoxin-like protein <=> H2O + dCDP + a reduced NrdH glutaredoxin-like protein in the intracellular. MNXR62119_i (EC 1.17.4.-), no gene assigned.
- UDP + a reduced NrdH glutaredoxin-like protein <=> H2O + dUDP + an oxidized NrdH glutaredoxin-like protein in the intracellular. MNXR63986_i (EC 1.17.4.-), no gene assigned.
- H2O + dADP + an oxidized NrdH glutaredoxin-like protein <=> ADP + a reduced NrdH glutaredoxin-like protein in the intracellular. MNXR63987_i (EC 1.17.4.-), no gene assigned.
- 4-fluoro-L-threonine zwitterion + acetaldehyde <=> L-threonine zwitterion + fluoroacetaldehyde in the intracellular. fluoroacetaldehyde:L-threonine aldehydetransferase (EC 2.2.1.8), no gene assigned.
- peptidylproline (ω = 180) <=> peptidylproline (ω = 0) in the intracellular. MNXR49336_i (EC 5.2.1.8), encoded by MetaCyc_GHHZ_178_MONOMER or MetaCyc_GHHZ_1150_MONOMER or MetaCyc_GHHZ_1472_MONOMER.
- a peptidoglycan polymer <=> a peptidoglycan polymer with GlcNAc end + a peptidoglycan polymer with 1,6-anhydromuropeptide end in the intracellular. MNXR24217_i (EC 3.2.1.-), encoded by MetaCyc_GHHZ_723_MONOMER.
- single-stranded DNA <=> a short RNA Segment in the intracellular. MNXR63873_i (EC 2.7.7.-), encoded by MetaCyc_GHHZ_16_MONOMER.
- H(+) + serine zwitterion + phosphate <=> H(+) + O-phosphonatooxyserine(2-) + H2O in the intracellular. MNXR56429_i (EC 3.1.3.3), encoded by MetaCyc_GHHZ_715_MONOMER.
- AMP + RNase II substrate with no poly-A tail <=> RNase II poly-A substrate mRNA in the intracellular. MNXR24324_i (EC 3.1.13.1), encoded by MetaCyc_GHHZ_1431_MONOMER.
- H(+) + an aminated amine donor + vanillin <=> vanillylamine + a deaminated amine donor in the intracellular. MNXR63637_i (EC 2.6.1.-), encoded by MetaCyc_GHHZ_633_MONOMER.
- H2O + phosphatidylglycerophosphate (1-octadecenoyl(9Z), 2-palmitoyl) <=> phosphate + 1-18:1-2-16:0-phosphatidylglycerol in the intracellular. MNXR62919_i (EC 3.1.3.27), encoded by MetaCyc_GHHZ_632_MONOMER.
- DNA combined with exogenous DNA to form a recombinational junction <=> resolution of recombinational junction formation of two intact strands in the intracellular. MNXR19655_i (EC 3.1.22.4), encoded by MetaCyc_GHHZ_486_MONOMER.
- a cis-Δ3-decenoyl-[acp] <=> a trans-Δ2-decenoyl-[acp] in the intracellular. MNXR20037_i (EC 5.3.3.14), no gene assigned.
- GlcNAc-1,6-anhMurNAc-L-Ala-γ-D-Glu-DAP-D-Ala + H2O <=> N-acetyl-β-D-glucosamine(anhydrous)-N-acetylmuramate + L-alanyl-gamma-D-glutamyl-meso-diaminopimelate-D-alanine in the intracellular. MNXR24228_i (EC 3.5.1.28), encoded by MetaCyc_GHHZ_592_MONOMER.
- glycine + L-tyrosine zwitterion + L-aspartate(1-) + L-lysinium(1+) + L-threonine zwitterion + L-isoleucine zwitterion + L-leucine zwitterion + L-valine zwitterion + L-argininium(1+) + L-asparagine zwitterion + glutamate(1-) + L-glutamine zwitterion + L-proline + L-histidine zwitterion + L-alanine zwitterion + L-serine + L-cysteine zwitterion + L-methionine zwitterion + L-phenylalanine + L-tryptophan zwitterion + AMP + GMP(3-) + CMP + UMP(2-) + dAMP + dGMP(2-) + dCMP(2-) + dTMP + glycogen + ATP => ADP + phosphate + biomass in the biomass. BIOMASS_REACTION, no gene assigned.
- hydrogen peroxide + 2 Betanidin <=> betanidin quinone + 2 H2O + Betanidin in the intracellular. MNXR63593_i (EC 1.11.1.7), encoded by MetaCyc_GHHZ_1622_MONOMER.
- ATP + long chain polyphosphate <=> long chain polyphosphate + ADP in the intracellular. MNXR20651_i (EC 2.7.4.1), encoded by MetaCyc_GHHZ_452_MONOMER.